Roseburia intestinalis L1-82 (cgj-tang/MAMBO_MCMC_run): Fatty acid synthesis
Organism: Roseburia intestinalis
62 reactions and 10 genes.
The model file names no subsystems; reactions are grouped by the subsystem or pathway that their identifiers have in BiGG, VMH, KEGG or MetaCyc, so a group may be only a fragment of its pathway.

- 10-methyl-undecanoyl-ACP + H+ + Malonyl-[acyl-carrier protein] → 12-methyl-3-oxo-tridecanoyl-ACP + acyl carrier protein + CO2 in the cytosol. 10-methyl-undecanoyl-ACPmalonyl-[acyl-carrier-protein] C-acyltransferase (decarboxylating) (EC 2.3.1.41), encoded by 0000000.0.peg.150 [g11] and 0000000.0.peg.153 [g12].
- 12-methyl-3-oxo-tridecanoyl-ACP + H+ + NADPH ⇌ 12-methyl-3-hydroxy-tridecanoyl-ACP + NADP+ in the cytosol. 12-methyl-3-oxo-tridecanoyl-ACPNADP+ oxidoreductase (EC 1.1.1.100), encoded by 0000000.0.peg.154 [g8] or 0000000.0.peg.2443 [g9] or 0000000.0.peg.3499 [g10].
- 12-methyl-3-hydroxy-tridecanoyl-ACP → 12-methyl-trans-tridec-2-enoyl-ACP + H2O in the cytosol. 12-methyl-3-hydroxy-tridecanoyl-ACP hydro-lyase (EC 4.2.1.59), encoded by 0000000.0.peg.152 [g5].
- 10-methyl-dodecanoyl-ACP + H+ + Malonyl-[acyl-carrier protein] → 12-methyl-3-oxo-tetra-decanoyl-ACP + acyl carrier protein + CO2 in the cytosol. 10-methyl-dodecanoyl-ACPmalonyl-[acyl-carrier-protein] C-acyltransferase (decarboxylating) (EC 2.3.1.41), encoded by 0000000.0.peg.150 [g11] and 0000000.0.peg.153 [g12].
- 12-methyl-3-oxo-tetra-decanoyl-ACP + H+ + NADPH ⇌ 12-methyl-3-hydroxy-tetra-decanoyl-ACP + NADP+ in the cytosol. 12-methyl-3-oxo-tetra-decanoyl-ACPNADP+ oxidoreductase (EC 1.1.1.100), encoded by 0000000.0.peg.154 [g8] or 0000000.0.peg.2443 [g9] or 0000000.0.peg.3499 [g10].
- 12-methyl-3-hydroxy-tetra-decanoyl-ACP → 12-methyl-trans-tetra-dec-2-enoyl-ACP + H2O in the cytosol. 12-methyl-3-hydroxy-tetra-decanoyl-ACP hydro-lyase (EC 4.2.1.59), encoded by 0000000.0.peg.152 [g5].
- 11-methyl-dodecanoyl-ACP + H+ + Malonyl-[acyl-carrier protein] → 13-methyl-3-oxo-tetra-decanoyl-ACP + acyl carrier protein + CO2 in the cytosol. 11-methyl-dodecanoyl-ACPmalonyl-[acyl-carrier-protein] C-acyltransferase (decarboxylating) (EC 2.3.1.41), encoded by 0000000.0.peg.150 [g11] and 0000000.0.peg.153 [g12].
- 13-methyl-3-oxo-tetra-decanoyl-ACP + H+ + NADPH ⇌ 13-methyl-3-hydroxy-tetra-decanoyl-ACP + NADP+ in the cytosol. 13-methyl-3-oxo-tetra-decanoyl-ACPNADP+ oxidoreductase (EC 1.1.1.100), encoded by 0000000.0.peg.154 [g8] or 0000000.0.peg.2443 [g9] or 0000000.0.peg.3499 [g10].
- 13-methyl-3-hydroxy-tetra-decanoyl-ACP → 13-methyl-trans-tetra-dec-2-enoyl-ACP + H2O in the cytosol. 13-methyl-3-hydroxy-tetra-decanoyl-ACP hydro-lyase (EC 4.2.1.59), encoded by 0000000.0.peg.152 [g5].
- 12-methyl-tridecanoyl-ACP + H+ + Malonyl-[acyl-carrier protein] → 14-methyl-3-oxo-pentadecanoyl-ACP + acyl carrier protein + CO2 in the cytosol. 12-methyl-tridecanoyl-ACPmalonyl-[acyl-carrier-protein] C-acyltransferase (decarboxylating) (EC 2.3.1.41), encoded by 0000000.0.peg.150 [g11] and 0000000.0.peg.153 [g12].
- 14-methyl-3-oxo-pentadecanoyl-ACP + H+ + NADPH ⇌ 14-methyl-3-hydroxy-pentadecanoyl-ACP + NADP+ in the cytosol. 14-methyl-3-oxo-pentadecanoyl-ACPNADP+ oxidoreductase (EC 1.1.1.100), encoded by 0000000.0.peg.154 [g8] or 0000000.0.peg.2443 [g9] or 0000000.0.peg.3499 [g10].
- 14-methyl-3-hydroxy-pentadecanoyl-ACP → 14-methyl-trans-pentadec-2-enoyl-ACP + H2O in the cytosol. 14-methyl-3-hydroxy-pentadecanoyl-ACP hydro-lyase (EC 4.2.1.59), encoded by 0000000.0.peg.152 [g5].
- 12-methyl-tetra-decanoyl-ACP + H+ + Malonyl-[acyl-carrier protein] → 14-methyl-3-oxo-hexa-decanoyl-ACP + acyl carrier protein + CO2 in the cytosol. 12-methyl-tetra-decanoyl-ACPmalonyl-[acyl-carrier-protein] C-acyltransferase (decarboxylating) (EC 2.3.1.41), encoded by 0000000.0.peg.150 [g11] and 0000000.0.peg.153 [g12].
- 14-methyl-3-oxo-hexa-decanoyl-ACP + H+ + NADPH ⇌ 14-methyl-3-hydroxy-hexa-decanoyl-ACP + NADP+ in the cytosol. 14-methyl-3-oxo-hexa-decanoyl-ACPNADP+ oxidoreductase (EC 1.1.1.100), encoded by 0000000.0.peg.154 [g8] or 0000000.0.peg.2443 [g9] or 0000000.0.peg.3499 [g10].
- 14-methyl-3-hydroxy-hexa-decanoyl-ACP → 14-methyl-trans-hexa-dec-2-enoyl-ACP + H2O in the cytosol. 14-methyl-3-hydroxy-hexa-decanoyl-ACP hydro-lyase (EC 4.2.1.59), encoded by 0000000.0.peg.152 [g5].
- 13-methyl-tetra-decanoyl-ACP + H+ + Malonyl-[acyl-carrier protein] → 15-methyl-3-oxo-hexa-decanoyl-ACP + acyl carrier protein + CO2 in the cytosol. 13-methyl-tetra-decanoyl-ACPmalonyl-[acyl-carrier-protein] C-acyltransferase (decarboxylating) (EC 2.3.1.41), encoded by 0000000.0.peg.150 [g11] and 0000000.0.peg.153 [g12].
- 15-methyl-3-oxo-hexa-decanoyl-ACP + H+ + NADPH ⇌ 15-methyl-3-hydroxy-hexa-decanoyl-ACP + NADP+ in the cytosol. 15-methyl-3-oxo-hexa-decanoyl-ACPNADP+ oxidoreductase (EC 1.1.1.100), encoded by 0000000.0.peg.154 [g8] or 0000000.0.peg.2443 [g9] or 0000000.0.peg.3499 [g10].
- 15-methyl-3-hydroxy-hexa-decanoyl-ACP → 15-methyl-trans-hexa-dec-2-enoyl-ACP + H2O in the cytosol. 15-methyl-3-hydroxy-hexa-decanoyl-ACP hydro-lyase (EC 4.2.1.59), encoded by 0000000.0.peg.152 [g5].
- 2-methylpropionyl-ACP,isobutyryl-ACP + H+ + Malonyl-[acyl-carrier protein] → 4-methyl-3-oxo-pentanoyl-ACP + acyl carrier protein + CO2 in the cytosol. 2-methylpropionyl-ACPmalonyl-[acyl-carrier-protein] C-acyltransferase (decarboxylating) (EC 2.3.1.41), encoded by 0000000.0.peg.150 [g11] and 0000000.0.peg.153 [g12].
- 4-methyl-3-oxo-pentanoyl-ACP + H+ + NADPH ⇌ 4-methyl-3-hydroxy-pentanoyl-ACP + NADP+ in the cytosol. 4-methyl-3-oxo-pentanoyl-ACPNADP+ oxidoreductase (EC 1.1.1.100), encoded by 0000000.0.peg.154 [g8] or 0000000.0.peg.2443 [g9] or 0000000.0.peg.3499 [g10].
- 4-methyl-3-hydroxy-pentanoyl-ACP → 4-methyl-trans-pent-2-enoyl-ACP + H2O in the cytosol. 4-methyl-3-hydroxy-pentanoyl-ACP hydro-lyase (EC 4.2.1.59), encoded by 0000000.0.peg.152 [g5].
- 3-methylbutanoyl-ACP,isovaleryl-ACP + H+ + Malonyl-[acyl-carrier protein] → 5-methyl-3-oxo-hexanoyl-ACP + acyl carrier protein + CO2 in the cytosol. 3-methylbutanoyl-ACPmalonyl-[acyl-carrier-protein] C-acyltransferase (decarboxylating) (EC 2.3.1.41), encoded by 0000000.0.peg.150 [g11] and 0000000.0.peg.153 [g12].
- 5-methyl-3-oxo-hexanoyl-ACP + H+ + NADPH ⇌ 5-methyl-3-hydroxy-hexanoyl-ACP + NADP+ in the cytosol. 5-methyl-3-oxo-hexanoyl-ACPNADP+ oxidoreductase (EC 1.1.1.100), encoded by 0000000.0.peg.154 [g8] or 0000000.0.peg.2443 [g9] or 0000000.0.peg.3499 [g10].
- 5-methyl-3-hydroxy-hexanoyl-ACP → 5-methyl-trans-hex-2-enoyl-ACP + H2O in the cytosol. 5-methyl-3-hydroxy-hexanoyl-ACP hydro-lyase (EC 4.2.1.59), encoded by 0000000.0.peg.152 [g5].
- 2-methylbutanoyl-ACP,2-methylbutyryl-ACP + H+ + Malonyl-[acyl-carrier protein] → 4-methyl-3-oxo-hexanoyl-ACP + acyl carrier protein + CO2 in the cytosol. 4-methyl-3-oxo-hexanoyl-ACPmalonyl-[acyl-carrier-protein] C-acyltransferase (decarboxylating) (EC 2.3.1.41), encoded by 0000000.0.peg.150 [g11] and 0000000.0.peg.153 [g12].
- 4-methyl-3-oxo-hexanoyl-ACP + H+ + NADPH ⇌ 4-methyl-3-hydroxy-hexanoyl-ACP + NADP+ in the cytosol. 4-methyl-3-oxo-hexanoyl-ACPNADP+ oxidoreductase (EC 1.1.1.100), encoded by 0000000.0.peg.154 [g8] or 0000000.0.peg.2443 [g9] or 0000000.0.peg.3499 [g10].
- 4-methyl-3-hydroxy-hexanoyl-ACP → 4-methyl-trans-hex-2-enoyl-ACP + H2O in the cytosol. 4-methyl-3-hydroxy-hexanoyl-ACP hydro-lyase (EC 4.2.1.59), encoded by 0000000.0.peg.152 [g5].
- 4-methyl-pentanoyl-ACP + H+ + Malonyl-[acyl-carrier protein] → 6-methyl-3-oxo-heptanoyl-ACP + acyl carrier protein + CO2 in the cytosol. 4-methyl-pentanoyl-ACPmalonyl-[acyl-carrier-protein] C-acyltransferase (decarboxylating) (EC 2.3.1.41), encoded by 0000000.0.peg.150 [g11] and 0000000.0.peg.153 [g12].
- 6-methyl-3-oxo-heptanoyl-ACP + H+ + NADPH ⇌ 6-methyl-3-hydroxy-heptanoyl-ACP + NADP+ in the cytosol. 6-methyl-3-oxo-heptanoyl-ACPNADP+ oxidoreductase (EC 1.1.1.100), encoded by 0000000.0.peg.154 [g8] or 0000000.0.peg.2443 [g9] or 0000000.0.peg.3499 [g10].
- 6-methyl-3-hydroxy-heptanoyl-ACP → 6-methyl-trans-hept-2-enoyl-ACP + H2O in the cytosol. 6-methyl-3-hydroxy-heptanoyl-ACP hydro-lyase (EC 4.2.1.59), encoded by 0000000.0.peg.152 [g5].
- 4-methyl-hexanoyl-ACP + H+ + Malonyl-[acyl-carrier protein] → 6-methyl-3-oxo-octanoyl-ACP + acyl carrier protein + CO2 in the cytosol. 4-methyl-hexanoyl-ACPmalonyl-[acyl-carrier-protein] C-acyltransferase (decarboxylating) (EC 2.3.1.41), encoded by 0000000.0.peg.150 [g11] and 0000000.0.peg.153 [g12].
- 6-methyl-3-oxo-octanoyl-ACP + H+ + NADPH ⇌ 6-methyl-3-hydroxy-octanoyl-ACP + NADP+ in the cytosol. 6-methyl-3-oxo-octanoyl-ACPNADP+ oxidoreductase (EC 1.1.1.100), encoded by 0000000.0.peg.154 [g8] or 0000000.0.peg.2443 [g9] or 0000000.0.peg.3499 [g10].
- 6-methyl-3-hydroxy-octanoyl-ACP → 6-methyl-trans-oct-2-enoyl-ACP + H2O in the cytosol. 6-methyl-3-hydroxy-octanoyl-ACP hydro-lyase (EC 4.2.1.59), encoded by 0000000.0.peg.152 [g5].
- 5-methyl-hexanoyl-ACP + H+ + Malonyl-[acyl-carrier protein] → 7-methyl-3-oxo-octanoyl-ACP + acyl carrier protein + CO2 in the cytosol. 5-methyl-hexanoyl-ACPmalonyl-[acyl-carrier-protein] C-acyltransferase (decarboxylating) (EC 2.3.1.41), encoded by 0000000.0.peg.150 [g11] and 0000000.0.peg.153 [g12].
- 7-methyl-3-oxo-octanoyl-ACP + H+ + NADPH ⇌ 7-methyl-3-hydroxy-octanoyl-ACP + NADP+ in the cytosol. 7-methyl-3-oxo-octanoyl-ACPNADP+ oxidoreductase (EC 1.1.1.100), encoded by 0000000.0.peg.154 [g8] or 0000000.0.peg.2443 [g9] or 0000000.0.peg.3499 [g10].
- 7-methyl-3-hydroxy-octanoyl-ACP → 7-methyl-trans-oct-2-enoyl-ACP + H2O in the cytosol. 7-methyl-3-hydroxy-octanoyl-ACP hydro-lyase (EC 4.2.1.59), encoded by 0000000.0.peg.152 [g5].
- 6-methyl-heptanoyl-ACP + H+ + Malonyl-[acyl-carrier protein] → 8-methyl-3-oxo-nonanoyl-ACP + acyl carrier protein + CO2 in the cytosol. 6-methyl-heptanoyl-ACPmalonyl-[acyl-carrier-protein] C-acyltransferase (decarboxylating) (EC 2.3.1.41), encoded by 0000000.0.peg.150 [g11] and 0000000.0.peg.153 [g12].
- 8-methyl-3-oxo-nonanoyl-ACP + H+ + NADPH ⇌ 8-methyl-3-hydroxy-nonanoyl-ACP + NADP+ in the cytosol. 8-methyl-3-oxo-nonanoyl-ACPNADP+ oxidoreductase (EC 1.1.1.100), encoded by 0000000.0.peg.154 [g8] or 0000000.0.peg.2443 [g9] or 0000000.0.peg.3499 [g10].
- 8-methyl-3-hydroxy-nonanoyl-ACP → 8-methyl-trans-non-2-enoyl-ACP + H2O in the cytosol. 8-methyl-3-hydroxy-nonanoyl-ACP hydro-lyase (EC 4.2.1.59), encoded by 0000000.0.peg.152 [g5].
- 6-methyl-octanoyl-ACP + H+ + Malonyl-[acyl-carrier protein] → 8-methyl-3-oxo-decanoyl-ACP + acyl carrier protein + CO2 in the cytosol. 6-methyl-octanoyl-ACPmalonyl-[acyl-carrier-protein] C-acyltransferase (decarboxylating) (EC 2.3.1.41), encoded by 0000000.0.peg.150 [g11] and 0000000.0.peg.153 [g12].
- 8-methyl-3-oxo-decanoyl-ACP + H+ + NADPH ⇌ 8-methyl-3-hydroxy-decanoyl-ACP + NADP+ in the cytosol. 8-methyl-3-oxo-decanoyl-ACPNADP+ oxidoreductase (EC 1.1.1.100), encoded by 0000000.0.peg.154 [g8] or 0000000.0.peg.2443 [g9] or 0000000.0.peg.3499 [g10].
- 8-methyl-3-hydroxy-decanoyl-ACP → 8-methyl-trans-dec-2-enoyl-ACP + H2O in the cytosol. 8-methyl-3-hydroxy-decanoyl-ACP hydro-lyase (EC 4.2.1.59), encoded by 0000000.0.peg.152 [g5].
- 7-methyl-octanoyl-ACP + H+ + Malonyl-[acyl-carrier protein] → 9-methyl-3-oxo-decanoyl-ACP + acyl carrier protein + CO2 in the cytosol. 7-methyl-octanoyl-ACPmalonyl-[acyl-carrier-protein] C-acyltransferase (decarboxylating) (EC 2.3.1.41), encoded by 0000000.0.peg.150 [g11] and 0000000.0.peg.153 [g12].
- 9-methyl-3-oxo-decanoyl-ACP + H+ + NADPH ⇌ 9-methyl-3-hydroxy-decanoyl-ACP + NADP+ in the cytosol. 9-methyl-3-oxo-decanoyl-ACPNADP+ oxidoreductase (EC 1.1.1.100), encoded by 0000000.0.peg.154 [g8] or 0000000.0.peg.2443 [g9] or 0000000.0.peg.3499 [g10].
- 9-methyl-3-hydroxy-decanoyl-ACP → 9-methyl-trans-dec-2-enoyl-ACP + H2O in the cytosol. 9-methyl-3-hydroxy-decanoyl-ACP hydro-lyase (EC 4.2.1.59), encoded by 0000000.0.peg.152 [g5].
- 8-methyl-decanoyl-ACP + H+ + Malonyl-[acyl-carrier protein] → 10-methyl-3-oxo-dodecanoyl-ACP + acyl carrier protein + CO2 in the cytosol. 8-methyl-decanoyl-ACPmalonyl-[acyl-carrier-protein] C-acyltransferase (decarboxylating) (EC 2.3.1.41), encoded by 0000000.0.peg.150 [g11] and 0000000.0.peg.153 [g12].
- 10-methyl-3-oxo-dodecanoyl-ACP + H+ + NADPH ⇌ 10-methyl-3-hydroxy-dodecanoyl-ACP + NADP+ in the cytosol. 10-methyl-3-oxo-dodecanoyl-ACPNADP+ oxidoreductase (EC 1.1.1.100), encoded by 0000000.0.peg.154 [g8] or 0000000.0.peg.2443 [g9] or 0000000.0.peg.3499 [g10].
- 10-methyl-3-hydroxy-dodecanoyl-ACP → 10-methyl-trans-dodec-2-enoyl-ACP + H2O in the cytosol. 10-methyl-3-hydroxy-dodecanoyl-ACP hydro-lyase (EC 4.2.1.59), encoded by 0000000.0.peg.152 [g5].
- 8-methyl-nonanoyl-ACP + H+ + Malonyl-[acyl-carrier protein] → 10-methyl-3-oxo-undecanoyl-ACP + acyl carrier protein + CO2 in the cytosol. 8-methyl-nonanoyl-ACPmalonyl-[acyl-carrier-protein] C-acyltransferase (decarboxylating) (EC 2.3.1.41), encoded by 0000000.0.peg.150 [g11] and 0000000.0.peg.153 [g12].
- 10-methyl-3-oxo-undecanoyl-ACP + H+ + NADPH ⇌ 10-methyl-3-hydroxy-undecanoyl-ACP + NADP+ in the cytosol. 10-methyl-3-oxo-undecanoyl-ACPNADP+ oxidoreductase (EC 1.1.1.100), encoded by 0000000.0.peg.154 [g8] or 0000000.0.peg.2443 [g9] or 0000000.0.peg.3499 [g10].
- 10-methyl-3-hydroxy-undecanoyl-ACP → 10-methyl-trans-undec-2-enoyl-ACP + H2O in the cytosol. 10-methyl-3-hydroxy-undecanoyl-ACP hydro-lyase (EC 4.2.1.59), encoded by 0000000.0.peg.152 [g5].
- 9-methyl-decanoyl-ACP + H+ + Malonyl-[acyl-carrier protein] → 11-methyl-3-oxo-dodecanoyl-ACP + acyl carrier protein + CO2 in the cytosol. 9-methyl-decanoyl-ACPmalonyl-[acyl-carrier-protein] C-acyltransferase (decarboxylating) (EC 2.3.1.41), encoded by 0000000.0.peg.150 [g11] and 0000000.0.peg.153 [g12].
- 11-methyl-3-oxo-dodecanoyl-ACP + H+ + NADPH ⇌ 11-methyl-3-hydroxy-dodecanoyl-ACP + NADP+ in the cytosol. 11-methyl-3-oxo-dodecanoyl-ACPNADP+ oxidoreductase (EC 1.1.1.100), encoded by 0000000.0.peg.154 [g8] or 0000000.0.peg.2443 [g9] or 0000000.0.peg.3499 [g10].
- 11-methyl-3-hydroxy-dodecanoyl-ACP → 11-methyl-trans-dodec-2-enoyl-ACP + H2O in the cytosol. 11-methyl-3-hydroxy-dodecanoyl-ACP hydro-lyase (EC 4.2.1.59), encoded by 0000000.0.peg.152 [g5].
- (R)-3-hydroxybutanoyl-CoA(4-) ⇌ crotonoyl-CoA(4-) + H2O in the cytosol. 3-hydroxyacyl-CoA ((R)-3-hydroxybutanoyl-CoA) (EC 4.2.1.55), encoded by 0000000.0.peg.507 [g260].
- ATP + CoA + Fatty acid (Anteiso-C15:0) ⇌ fa4coa,Anteiso-C15:0 CoA Anteisopentadecanoyl-CoA + AMP + Diphosphate in the cytosol. fatty-acid--CoA ligase (ANTEISO15) (EC 6.2.1.3), encoded by (0000000.0.peg.3446 [g269] and 0000000.0.peg.3447 [g270]) or 0000000.0.peg.3453 [g271].
- ATP + CoA + Fatty acid (Anteiso-C17:0) ⇌ fa12coa,Anteiso-C17:0 CoA Anteisoheptadecanoyl-CoA + AMP + Diphosphate in the cytosol. fatty-acid--CoA ligase (ANTEISO17) (EC 6.2.1.3), encoded by (0000000.0.peg.3446 [g269] and 0000000.0.peg.3447 [g270]) or 0000000.0.peg.3453 [g271].
- ATP + CoA + Fatty acid (Iso-C14:0) ⇌ AMP + fa1coa,Iso-C14:0 CoA Isotetradecanoyl-CoA + Diphosphate in the cytosol. fatty-acid--CoA ligase (ISO14) (EC 6.2.1.3), encoded by (0000000.0.peg.3446 [g269] and 0000000.0.peg.3447 [g270]) or 0000000.0.peg.3453 [g271].
- ATP + CoA + Fatty acid (Iso-C15:0) ⇌ AMP + fa3coa,Iso-C15:0 CoA Isopentadecanoyl-CoA + Diphosphate in the cytosol. fatty-acid--CoA ligase (ISO15) (EC 6.2.1.3), encoded by (0000000.0.peg.3446 [g269] and 0000000.0.peg.3447 [g270]) or 0000000.0.peg.3453 [g271].
- ATP + CoA + Fatty acid (iso-C16:0) ⇌ AMP + fa6coa,Iso-C16:0 CoA Isohexadecanoyl-CoA + Diphosphate in the cytosol. fatty-acid--CoA ligase (ISO16) (EC 6.2.1.3), encoded by (0000000.0.peg.3446 [g269] and 0000000.0.peg.3447 [g270]) or 0000000.0.peg.3453 [g271].
- ATP + CoA + Fatty acid (Iso-C17:0) ⇌ AMP + fa11coa, Iso-C17:0 CoA Isoheptadecanoyl-CoA + Diphosphate in the cytosol. fatty-acid--CoA ligase (ISO17) (EC 6.2.1.3), encoded by (0000000.0.peg.3446 [g269] and 0000000.0.peg.3447 [g270]) or 0000000.0.peg.3453 [g271].
- 2 H+ + Malonyl-[acyl-carrier protein] + Myristoyl-ACP (n-C14:0ACP) + NADPH → R-3-hydroxypalmitoyl-[acyl-carrier protein] + acyl carrier protein + CO2 + NADP+ in the cytosol. 3-hydroxy-palmetoyl-ACP synthesis (EC 2.3.1.41), no gene assigned.